Folate metabolism in Enterococcus faecalis UAA1180
Subsystem of AGORA2 Enterococcus faecalis UAA1180, a genome-scale metabolic model of Enterococcus faecalis UAA1180, version 2.01. It holds 22 reactions and 18 genes.

reaction | equation | compartment | EC | gene rule | PMID
4-amino-4-deoxychorismate synthase | chorismate + L-glutamine => 4-amino-4-deoxychorismate + L-glutamate | cytosol | 2.6.1.85 | - | -
4-aminobenzoate synthase | 4-amino-4-deoxychorismate => 4-Aminobenzoate + proton + Pyruvate | cytosol | 4.1.3.38 | - | -
dihydropteroate synthase | 2-Amino-4-hydroxy-6-hydroxymethyl-7,8-dihydropteridine + 4-Aminobenzoate => Dihydropteroate + Water | cytosol | 2.5.1.15 | UA1_RS16180 | -
dihydrofolate synthase | ATP + Dihydropteroate + L-glutamate => ADP + 7,8-Dihydrofolate + proton + hydrogenphosphate | cytosol | 6.3.2.12 | 1158552.3.2312_11_19.peg | -
dihydrofolate reductase | 7,8-Dihydrofolate + Nicotinamide adenine dinucleotide phosphate <=> Folate + Nicotinamide adenine dinucleotide phosphate - reduced | cytosol | 1.5.1.3 | UA1_RS09535 or UA1_RS16215 | -
Dihydrofolate Reductase | 7,8-Dihydrofolate + proton + Nicotinamide adenine dinucleotide phosphate - reduced <=> Nicotinamide adenine dinucleotide phosphate + 5,6,7,8-Tetrahydrofolate | cytosol | 1.5.1.3 | 1158552.3.1297_12.peg or 1158552.3.151_12.peg or 1158552.3.2623_12.peg or 1158552.3.2625_12.peg | -
TetrahydrofolateL-glutamate gamma-ligase (ADP-forming) | ATP + L-glutamate + 5,6,7,8-Tetrahydrofolate => ADP + proton + hydrogenphosphate + Tetrahydrofolyl-[Glu](2) | cytosol | 6.3.2.17 | 1158552.3.2312_11_19.peg | -
Formate-Tetrahydrofolate Ligase | ATP + Formate + 5,6,7,8-Tetrahydrofolate => 10-Formyltetrahydrofolate + ADP + hydrogenphosphate | cytosol | 6.3.2.17 | UA1_RS10275 | -
Folylpolyglutamate Synthetase (10Fthf) | 10-Formyltetrahydrofolate + ATP + 4 L-glutamate => 10-formyltetrahydrofolate-[Glu](5) + ADP + 3 Water + proton + hydrogenphosphate | cytosol | 6.3.2.17 | UA1_RS14665 and UA1_RS14665 | -
Methenyltetrahydrofolate Cyclohydrolase | Water + 5,10-Methenyltetrahydrofolate <=> 10-Formyltetrahydrofolate + proton | cytosol | 3.5.4.9 | UA1_RS10275 or (UA1_RS06590 and UA1_RS06590) | -
dihydropteroate synthase | 2-Amino-4-hydroxy-6-hydroxymethyl-7,8-dihydropteridine diphosphate + 4-Aminobenzoate => Dihydropteroate + Diphosphate | cytosol | 2.5.1.15 | 1158552.3.2617.peg | -
alkaline phosphatase (Dihydroneopterin) | 7,8-dihydroneopterin 3-triphosphate(4-) + 3 Water => Dihydroneopterin + 2 proton + 3 hydrogenphosphate | cytosol | 3.1.3.1 | UA1_RS14785 | -
dihydroneopterin aldolase | Dihydroneopterin => 2-Amino-4-hydroxy-6-hydroxymethyl-7,8-dihydropteridine + glycolaldehyde | cytosol | 4.1.2.25 | 1158552.3.2621_7.peg | -
2-amino-4-hydroxy-6-hydroxymethyldihydropteridine diphosphokinase | 2-Amino-4-hydroxy-6-hydroxymethyl-7,8-dihydropteridine + ATP => 2-Amino-4-hydroxy-6-hydroxymethyl-7,8-dihydropteridine diphosphate + AMP + proton | cytosol | 2.7.6.3 | 1158552.3.2620.peg | -
Meso-diaminopimelate D-dehydrogenase | meso-2,6-Diaminoheptanedioate + Water + Nicotinamide adenine dinucleotide phosphate <=> proton + L-2-Amino-6-oxopimelate + Nicotinamide adenine dinucleotide phosphate - reduced + Ammonium | cytosol | 1.4.1.16 | 1158552.3.1224.peg | -
5-Formethyltetrahydrofolate Cyclo-Ligase | 5-formyltetrahydrofolate(2-) + ATP => ADP + 5,10-Methenyltetrahydrofolate + hydrogenphosphate | cytosol | 6.3.3.2 | UA1_RS13985 | -
Methylenetetrahydrofolate Dehydrogenase (NADP) | 5,10-Methylenetetrahydrofolate + Nicotinamide adenine dinucleotide phosphate <=> 5,10-Methenyltetrahydrofolate + Nicotinamide adenine dinucleotide phosphate - reduced | cytosol | 1.5.1.5 | UA1_RS06590 and UA1_RS06590 | -
methylenetetrahydrofolate reductase NADPH2 | 5-Methyltetrahydrofolate + Nicotinamide adenine dinucleotide phosphate <=> 2 proton + 5,10-Methylenetetrahydrofolate + Nicotinamide adenine dinucleotide phosphate - reduced | cytosol | 1.5.1.20 | - | -
GTP 7, 8-8, 9-Dihydrolase | GTP + Water => Formamidopyrimidine nucleoside triphosphate | cytosol | 3.5.4.16 | UA1_RS16190 | -
Formamidopyrimidine Nucleoside Triphosphate 7, 8-8, 9-Dihydrolase | Formamidopyrimidine nucleoside triphosphate + Water => 2,5-Diaminopyrimidine nucleoside triphosphate + Formate + proton | cytosol | 3.5.4.16 | UA1_RS16190 | -
GTP 7, 8-8, 9-Dihydrolase | 2,5-Diaminopyrimidine nucleoside triphosphate => 2,5-Diamino-6-(5-triphosphoryl-3,4-trihydroxy-2-oxopentyl)- amino-4-oxopyrimidine | cytosol | 3.5.4.16 | UA1_RS16190 | -
2-Amino-4-Hydroxy-6- (Erythro-1, 2, 3-Trihydroxypropyl) Dihydropteridine Triphosphate 7, 8-8, 9-Dihydrolase | 7,8-dihydroneopterin 3-triphosphate(4-) + Water => 2,5-Diamino-6-(5-triphosphoryl-3,4-trihydroxy-2-oxopentyl)- amino-4-oxopyrimidine | cytosol | 3.5.4.16 | UA1_RS16190 | -

Genes: UA1_RS14785, 1158552.3.1224.peg, UA1_RS09535, UA1_RS16215, 1158552.3.1297_12.peg, 1158552.3.151_12.peg, 1158552.3.2623_12.peg, 1158552.3.2625_12.peg, 1158552.3.2312_11_19.peg, 1158552.3.2621_7.peg, UA1_RS16180, 1158552.3.2617.peg, UA1_RS14665, UA1_RS13985, UA1_RS10275, 1158552.3.2620.peg, UA1_RS06590, UA1_RS16190